# Bacterial chemotaxis - Enterobacteriaceae bacterium ENNIH2
KEGG pathway ebc02030
Organism: Enterobacteriaceae bacterium ENNIH2 (Prokaryotes > Bacteria > Enterobacteria > unclassified Enterobacteriaceae)
Genes are placed on KEGG's reference pathway by orthology. The organism may not use every step.
Only part of this genome's gene assignments is listed here.
Class: Cellular Processes > Cell motility

Chemotaxis is the process by which cells sense chemical gradients in their environment and then move towards more favorable conditions. In chemotaxis, events at the receptors control autophosphorylation of the CheA histidine kinase, and the phosphohistidine is the substrate for the response regulator CheY, which catalyzes the transfer of the phosphoryl group to a conserved aspartate. The resulting CheY-P can interact with the switch mechanism in the motor. This interaction causes a change in behavior, such as in direction or speed of rotation of flagella.

[Interactions and regulation (reference wiring, genes placed by orthology)]
* C2U52_26585 [cheA] activates C2U52_26525 [cheY], C2U52_26530 [cheB] and C2U52_17535 [cheV] by phosphorylation.
* C2U52_26530 [cheB] activates and inhibits C2U52_01730 [mcp] group (C2U52_01730 [mcp], C2U52_04830 [mcp], C2U52_09765 [mcp], C2U52_12515 [mcp], C2U52_20160 [mcp], C2U52_21395 [mcp], C2U52_22635 [mcp], C2U52_24340 [mcp], C2U52_29910 [mcp], C2U52_29940 [mcp], C2U52_30180 [mcp], C2U52_03750 [tsr], C2U52_04590 [tsr], C2U52_22535 [tsr], C2U52_11830 [tar], C2U52_21600 [tar], C2U52_23390 [tar], C2U52_24850 [tar], C2U52_26545 [tar], C2U52_30065 [tar], C2U52_23645 [trg], C2U52_26540 [tap]) and C2U52_11825 [aer]/C2U52_13855 [aer]/C2U52_23160 [aer] by demethylation.
* C2U52_11825 [aer]/C2U52_13855 [aer]/C2U52_23160 [aer] activates the complex of C2U52_26580 [cheW] + C2U52_26585 [cheA].
* C2U52_01730 [mcp] group activates the complex of C2U52_26580 [cheW] + C2U52_26585 [cheA].
* C2U52_26525 [cheY] acts indirectly on C2U52_19500 [fliG].
* C2U52_19500 [fliG] acts indirectly on motA.
* C2U52_26535 [cheR] activates and inhibits C2U52_01730 [mcp] group and C2U52_11825 [aer]/C2U52_13855 [aer]/C2U52_23160 [aer] by methylation.
* Maltose activates C2U52_06435 [malE].
* C2U52_06435 [malE] activates C2U52_11830 [tar] group (C2U52_11830 [tar], C2U52_21600 [tar], C2U52_23390 [tar], C2U52_24850 [tar], C2U52_26545 [tar], C2U52_30065 [tar]).
* C2U52_11830 [tar] group activates the complex of C2U52_26580 [cheW] + C2U52_26585 [cheA].
* D-Ribose activates C2U52_05875 [rbsB]/C2U52_08090 [rbsB]/C2U52_09115 [rbsB].
* C2U52_05875 [rbsB]/C2U52_08090 [rbsB]/C2U52_09115 [rbsB] activates C2U52_23645 [trg].
* C2U52_23645 [trg] activates the complex of C2U52_26580 [cheW] + C2U52_26585 [cheA].
* Dipeptide activates C2U52_23425 [dppA].
* C2U52_23425 [dppA] activates C2U52_26540 [tap].
* C2U52_26540 [tap] activates the complex of C2U52_26580 [cheW] + C2U52_26585 [cheA].
* Serine activates C2U52_03750 [tsr]/C2U52_04590 [tsr]/C2U52_22535 [tsr].
* C2U52_03750 [tsr]/C2U52_04590 [tsr]/C2U52_22535 [tsr] activates the complex of C2U52_26580 [cheW] + C2U52_26585 [cheA].
* L-Aspartate activates C2U52_11830 [tar] group.

[Genes]
* C2U52_26535: protein-glutamate O-methyltransferase CheR [K00575; EC 2.1.1.80]
* C2U52_19500: flagellar motor switch protein FliG [K02410]
* motA (C2U52_26595): flagellar motor stator protein MotA [K02556]
* C2U52_01730: methyl-accepting chemotaxis protein [K03406]
* C2U52_04830: methyl-accepting chemotaxis protein [K03406]
* C2U52_09765: chemotaxis protein [K03406]
* C2U52_12515: methyl-accepting chemotaxis protein [K03406]
* C2U52_20160: chemotaxis protein [K03406]
* C2U52_21395: methyl-accepting chemotaxis protein II [K03406]
* C2U52_22635: methyl-accepting chemotaxis protein [K03406]
* C2U52_24340: chemotaxis protein [K03406]
* C2U52_29910: methyl-accepting chemotaxis protein [K03406]
* C2U52_29940: methyl-accepting chemotaxis protein [K03406]
* C2U52_30180: chemotaxis protein [K03406]
* C2U52_26585: chemotaxis protein CheA [K03407; EC 2.7.13.3]
* C2U52_26580: chemotaxis protein CheW [K03408]
* C2U52_26530: chemotaxis response regulator protein-glutamate methylesterase [K03412; EC 3.1.1.61, 3.5.1.44]
* C2U52_26525: chemotaxis protein CheY [K03413]
* C2U52_17535: chemotaxis protein CheV [K03415]
* C2U52_11825: PAS domain S-box protein [K03776]
* C2U52_13855: PAS domain S-box protein [K03776]
* C2U52_23160: hypothetical protein [K03776]
* C2U52_03750: HAMP domain-containing protein [K05874]
* C2U52_04590: methyl-accepting chemotaxis protein [K05874]
* C2U52_22535: methyl-accepting chemotaxis protein [K05874]
* C2U52_11830: methyl-accepting chemotaxis protein [K05875]
* C2U52_21600: HAMP domain-containing protein [K05875]
* C2U52_23390: HAMP domain-containing protein [K05875]
* C2U52_24850: HAMP domain-containing protein [K05875]
* C2U52_26545: methyl-accepting chemotaxis protein II [K05875]
* C2U52_30065: HAMP domain-containing protein [K05875]
* C2U52_23645: HAMP domain-containing protein [K05876]
* C2U52_26540: HAMP domain-containing protein [K05877]
* C2U52_06435: maltose/maltodextrin ABC transporter substrate-binding protein MalE [K10108]
* C2U52_05875: transcriptional regulator [K10439]
* C2U52_08090: ribose ABC transporter substrate-binding protein RbsB [K10439]
* C2U52_09115: sugar ABC transporter substrate-binding protein [K10439]
* C2U52_23425: ABC transporter substrate-binding protein [K12368]
